Model Exported from COBRA Toolbox (emilpaulitz/PCM): Pyrimidine metabolism
Organism: an organism or community that the file does not name
31 reactions and 9 genes.

1. 5,6-Dihydrouracil:NADP+ oxidoreductase, EC 1.3.1.2
   NADP+ + 5,6-Dihydrouracil <-> NADPH + H+, proton + Uracil  (chloroplast)
   Genes: At3g17810

2. ATP:dTDP phosphotransferase, EC 2.7.4.6
   Adenosine 5-triphosphate + H+, proton + dTDP <-> Adenosine 5-diphosphate + dTTP  (chloroplast)
   Genes: At4g11010 or At4g23900 or At5g63310

3. ATP:UMP phosphotransferase, EC 2.7.4.14, 2.7.4.22
   Adenosine 5-triphosphate + Uridine 5-phosphate <-> Adenosine 5-diphosphate + Uridine diphosphate  (chloroplast)
   Genes: At3g18680

4. ATP:dCDP phosphotransferase, EC 2.7.4.6
   Adenosine 5-triphosphate + H+, proton + dCDP <-> Adenosine 5-diphosphate + dCTP  (chloroplast)
   Genes: At4g11010 or At4g23900 or At5g63310

5. ATP:dUDP phosphotransferase, EC 2.7.4.6
   Adenosine 5-triphosphate + dUDP <-> Adenosine 5-diphosphate + dUTP  (chloroplast)
   Genes: At4g11010 or At4g23900 or At5g63310

6. ATP:CMP phosphotransferase, EC 2.7.4.14, 2.7.4.25
   Adenosine 5-triphosphate + Cytidine 5-monophosphate <-> Adenosine 5-diphosphate + CDP  (chloroplast)
   Note: Imported from aragem model, gpr from Uniprot

7. ATP:CDP phosphotransferase, EC 2.7.4.6
   Adenosine 5-triphosphate + CDP -> Adenosine 5-diphosphate + Cytidine triphosphate  (chloroplast)
   Genes: ATSah_0_5G61460

8. 2'-deoxycytidine diphosphate:oxidized-thioredoxin 2'-oxidoreductase, EC 1.17.4.1
   3 H+, proton + CDP + Thioredoxin -> H2O, water + dCDP + Thioredoxin disulfide  (chloroplast)
   Note: Evidence and GPR from Uniprot or BRENDA

9. cytidine-5'-monophosphate phosphohydrolase, EC 3.1.3.5, 3.1.3.91
   H2O, water + Cytidine 5-monophosphate -> Orthophosphate + Cytidine  (chloroplast)
   Note: Evidence and GPR from Uniprot or BRENDA

10. ATP:cytidine 5'-phosphotransferase, EC 2.7.1.213, 2.7.1.48
   Adenosine 5-triphosphate + Cytidine -> Adenosine 5-diphosphate + Cytidine 5-monophosphate + H+, proton  (chloroplast)
   Genes: At3g27190 or At5g40870
   Note: Imported from aragem model, gpr from Uniprot

11. ATP:dTMP phosphotransferase, EC 2.7.4.12, 2.7.4.9
   Adenosine 5-triphosphate + H+, proton + dTMP -> Adenosine 5-diphosphate + dTDP  (chloroplast)
   Note: Imported from aragem model, gpr from Uniprot

12. ATP:deoxyuridine 5'-phosphotransferase, EC 2.7.1.145, 2.7.1.21
   Adenosine 5-triphosphate + H+, proton + Deoxyuridine -> Adenosine 5-diphosphate + dUMP  (chloroplast)
   Note: Imported from aragem model, gpr from Uniprot

13. 5,10-methylenetetrahydrofolate,NADPH:dUMP C-methyltransferase, EC 2.1.1.148
   NADPH + H+, proton + 5,10-Methylenetetrahydrofolate + dUMP -> NADP+ + 5,6,7,8-Tetrahydrofolate + dTMP  (chloroplast)
   Note: Evidence and GPR from Uniprot or BRENDA

14. dUTP nucleotidohydrolase, EC 3.6.1.23
   H2O, water + H+, proton + dUTP -> Diphosphate, Pyrophosphate + dUMP  (chloroplast)
   Note: Evidence and GPR from Uniprot or BRENDA

15. UMP:diphosphate phospho-alpha-D-ribosyltransferase, EC 2.4.2.9
   Diphosphate, Pyrophosphate + Uridine 5-phosphate <-> Uracil + 5-Phosphoribosyl 1-pyrophosphate  (chloroplast)
   Genes: At3g53900

16. uracil hydro-lyase (adding D-ribose 5-phosphate;pseudouridine-5'-phosphate-forming), EC 4.2.1.70
   2 H+, proton + Uracil + D-Ribose 5-phosphate <-> H2O, water + Pseudouridine 5'-phosphate  (chloroplast)
   Note: Evidence and GPR from Uniprot or BRENDA

17. uridine 5'-monophosphate phosphohydrolase, EC 3.1.3.5
   H2O, water + Uridine 5-phosphate -> Orthophosphate + Uridine  (chloroplast)
   Note: Evidence and GPR from Uniprot or BRENDA

18. ATP:uridine 5'-phosphotransferase, EC 2.7.1.213, 2.7.1.48
   Adenosine 5-triphosphate + Uridine -> Adenosine 5-diphosphate + H+, proton + Uridine 5-phosphate  (chloroplast)
   Genes: At3g27190 or At5g40870
   Note: Imported from aragem model, gpr from Uniprot

19. 3-ureidopropanoate amidohydrolase, EC 3.5.1.6
   H2O, water + H+, proton + 3-Ureidopropionate -> CO2, carbon dioxide + Ammonia + beta-Alanine  (chloroplast)
   Note: Evidence and GPR from Uniprot or BRENDA

20. cytidine aminohydrolase, EC 3.5.4.5
   H2O, water + H+, proton + Cytidine -> Ammonia + Uridine  (chloroplast)
   Note: Evidence and GPR from Uniprot or BRENDA

21. GTP:uridine 5'-phosphotransferase, EC 2.7.1.48
   Guanosine triphosphate + Uridine -> Guanosine diphosphate + H+, proton + Uridine 5-phosphate  (chloroplast)
   Genes: At3g27190 or At5g40870
   Note: Imported from aragem model, gpr from Uniprot

22. UTP:formate 2'-oxidoreductase, EC 1.1.98.6
   Formate + Uridine triphosphate + H+, proton -> H2O, water + CO2, carbon dioxide + dUTP  (chloroplast)
   Note: Evidence and GPR from Uniprot or BRENDA

23. dUTP nucleotidohydrolase, EC 3.6.1.39
   H2O, water + dUTP -> Orthophosphate + H+, proton + dUDP  (chloroplast)
   Note: Evidence and GPR from Uniprot or BRENDA

24. ATP:pseudouridine 5'-phosphotransferase, EC 2.7.1.83
   Adenosine 5-triphosphate + H+, proton + Pseudouridine -> Adenosine 5-diphosphate + Pseudouridine 5'-phosphate  (chloroplast)
   Note: Evidence and GPR from Uniprot or BRENDA

25. deoxycytidine aminohydrolase, EC 3.5.4.5
   H2O, water + H+, proton + Deoxycytidine -> Ammonia + Deoxyuridine  (chloroplast)
   Note: Evidence and GPR from Uniprot or BRENDA

26. dCMP aminohydrolase, EC 3.5.4.12
   H2O, water + H+, proton + dCMP -> Ammonia + dUMP  (chloroplast)
   Note: Evidence and GPR from Uniprot or BRENDA

27. 5,6-dihydrouracil amidohydrolase, EC 3.5.2.2
   H2O, water + 5,6-Dihydrouracil <-> 3-Ureidopropionate  (chloroplast)
   Note: Evidence and GPR from Uniprot or BRENDA

28. dCTP aminohydrolase, EC 3.5.4.13
   H2O, water + dCTP -> Ammonia + 3 H+, proton + dUTP  (chloroplast)
   Note: Evidence and GPR from Uniprot or BRENDA

29. GTP:cytidine 5'-phosphotransferase, EC 2.7.1.48
   Guanosine triphosphate + Cytidine -> Guanosine diphosphate + Cytidine 5-monophosphate + H+, proton  (chloroplast)
   Genes: At3g27190 or At5g40870
   Note: Imported from aragem model, gpr from Uniprot

30. ATP:UDP phosphotransferase, EC 2.7.4.6
   Adenosine 5-triphosphate + Uridine diphosphate -> Adenosine 5-diphosphate + Uridine triphosphate  (chloroplast)
   Genes: ATSah_0_5G61460

31. 2'-deoxyuridine 5'-diphosphate:oxidized-thioredoxin 2'-oxidoreductase, EC 1.17.4.1
   Uridine diphosphate + Thioredoxin -> H2O, water + dUDP + Thioredoxin disulfide  (chloroplast)
   Note: Evidence and GPR from Uniprot or BRENDA

Genes: ATSah_0_5G61460, At3g18680, At3g27190, At5g40870, At4g11010, At4g23900, At5g63310, At3g53900, At3g17810